# Biosynthesis of cofactors - Candidatus Portiera aleyrodidarum AF-CAI
KEGG pathway pli01240
Organism: Candidatus Portiera aleyrodidarum AF-CAI (Prokaryotes > Bacteria > other Gammaproteobacteria > Portiera)
Derived from the reference map by orthology, which does not show that the pathway is active here.
Class: Pathway map

## Lipoic acid biosynthesis, plants and bacteria, octanoyl-ACP => dihydrolipoyl-E2/H (module M00881, complete in this genome)
1) Octanoyl-[acp] => [Lipoyl-carrier protein E2]-N6-octanoyl-L-lysine. Octanoyl-[acp] + Lipoyl-carrier protein E2 <=> [Lipoyl-carrier protein E2]-N6-octanoyl-L-lysine + Acyl-carrier protein (R12427, EC 2.3.1.181). Catalysed by lipoyl(octanoyl) transferase: lipB (PLF_203).
2) [Lipoyl-carrier protein E2]-N6-octanoyl-L-lysine => Enzyme N6-(dihydrolipoyl)lysine. [Lipoyl-carrier protein E2]-N6-octanoyl-L-lysine + [Fe-S] cluster scaffold protein carrying a [4Fe-4S]2+ cluster + 2 S-Adenosyl-L-methionine + 2 Reduced [2Fe-2S] ferredoxin + 8 H+ <=> Enzyme N6-(dihydrolipoyl)lysine + [Fe-S] cluster scaffold protein + 2 Hydrogen sulfide + 4 Fe2+ + 2 L-Methionine + 2 5'-Deoxyadenosine + 2 Oxidized [2Fe-2S] ferredoxin (R12423, EC 2.8.1.8). Catalysed by lipoyl synthase: lipA (PLF_202).
3) From the substrate of step 1: Octanoyl-[acp] => [Glycine cleavage system H]-N6-octanoyl-L-lysine. Octanoyl-[acp] + Glycine cleavage system H <=> [Glycine cleavage system H]-N6-octanoyl-L-lysine + Acyl-carrier protein (R12428, EC 2.3.1.181). Catalysed by lipoyl(octanoyl) transferase: lipB.
4) [Glycine cleavage system H]-N6-octanoyl-L-lysine => Dihydrolipoylprotein. [Glycine cleavage system H]-N6-octanoyl-L-lysine + [Fe-S] cluster scaffold protein carrying a [4Fe-4S]2+ cluster + 2 S-Adenosyl-L-methionine + 2 Reduced [2Fe-2S] ferredoxin + 8 H+ <=> Dihydrolipoylprotein + [Fe-S] cluster scaffold protein + 2 Hydrogen sulfide + 4 Fe2+ + 2 L-Methionine + 2 5'-Deoxyadenosine + 2 Oxidized [2Fe-2S] ferredoxin (R12424, EC 2.8.1.8). Catalysed by lipoyl synthase: lipA.

## Further reactions
- L-Glutamate => L-Glutamyl-tRNA(Glu). tRNA(Glu) + L-Glutamate + ATP <=> L-Glutamyl-tRNA(Glu) + Diphosphate + AMP (R05578, EC 6.1.1.17). Catalysed by glutamyl-tRNA synthetase: gltX (PLF_081).
- L-Glutamine => Carbamoyl phosphate. 2 ATP + L-Glutamine + HCO3- + H2O <=> 2 ADP + Orthophosphate + L-Glutamate + Carbamoyl phosphate (R00575, EC 6.3.5.5). Catalysed by carbamoyl-phosphate synthase large subunit: carB (PLF_012); carbamoyl-phosphate synthase small subunit: carA (PLF_013).
- Tetrahydrofolate => 5,10-Methylenetetrahydrofolate. 5,10-Methylenetetrahydrofolate + Glycine + H2O <=> Tetrahydrofolate + L-Serine (R00945, EC 2.1.2.1). Catalysed by glycine hydroxymethyltransferase: glyA (PLF_194).
- Heme => Heme O. Heme + H2O + trans,trans-Farnesyl diphosphate <=> Heme O + Diphosphate (R07411, EC 2.5.1.141). Catalysed by heme o synthase: cyoE (PLF_156).
- Enzyme N6-(dihydrolipoyl)lysine <=> Enzyme N6-(lipoyl)lysine. Enzyme N6-(dihydrolipoyl)lysine + NAD+ <=> Enzyme N6-(lipoyl)lysine + NADH + H+ (R07618, EC 1.8.1.4). Catalysed by dihydrolipoyl dehydrogenase: lpd (PLF_078).

## Modules complete in this genome
- Lipoic acid biosynthesis, plants and bacteria, octanoyl-ACP => dihydrolipoyl-E2/H (M00881)
